Pyruvate metabolism in Leuconostoc gelidum JB7
Subsystem of AGORA2 Leuconostoc gelidum JB7, a genome-scale metabolic model of Leuconostoc gelidum JB7, version 2.01. It holds 17 reactions and 19 genes.
Reactions are grouped by the subsystem they have in other AGORA2 strains.

- Aminoacetaldehyde + H2O + NAD+ <=> Glycine + 2 H+ + NADH in the cytoplasm. aldehyde dehydrogenase (aminoacetaldehyde, nad[c]) (EC 1.2.1.3), encoded by g.25724.CDS.1774.
- Acetaldehyde + CoA + NAD+ <=> Acetyl-CoA + H+ + NADH in the cytoplasm. acetaldehyde dehydrogenase (acetylating) (EC 1.2.1.10), encoded by g.25724.CDS.58.
- Acetyl-CoA + Carboxybiotin-carboxyl-carrier protein => Holocarboxylase (biotin covalent bound to Lys residue of apoC) + Malonyl-CoA in the cytoplasm. Acetyl-CoA:carbon-dioxide ligase (ADP-forming) (EC 6.4.1.2), encoded by g.25724.CDS.977 and g.25724.CDS.1269.
- Acetyl-CoA + phosphate <=> Acetyl phosphate + CoA in the cytoplasm. phosphotransacetylase (EC 2.3.1.8), encoded by g.25724.CDS.1732.
- Acetate + ATP <=> Acetyl phosphate + ADP in the cytoplasm. acetate kinase (EC 2.7.2.1), encoded by g.25724.CDS.1043 or g.25724.CDS.1131.
- Acetyl phosphate + H2O => Acetate + H+ + phosphate in the cytoplasm. acylphosphatase (2) (EC 3.6.1.7), encoded by g.25724.CDS.1728.
- (R)-Acetoin + NAD+ => Diacetyl + H+ + NADH in the cytoplasm. acetoin dehydrogenase (EC 1.1.1.5), encoded by g.25724.CDS.36.
- D-Glyceraldehyde + H+ + NADH <=> Glycerol + NAD+ in the cytoplasm. alcohol dehydrogenase (glycerol) (EC 1.1.1.1), encoded by g.25724.CDS.58 or g.25724.CDS.817.
- butanol + NAD+ <=> Butanal + H+ + NADH in the cytoplasm. alcohol dehydrogenase (butanol) (EC 1.1.1.-), encoded by g.25724.CDS.465 and unknown gene.
- 2 Ferricytochrome c + D-lactate => 2 Ferrocytochrome C + 2 H+ + Pyruvate in the cytoplasm. D-Lactate dehydrogenase irreversible (EC 1.1.2.4, 1.1.2.5), encoded by g.25724.CDS.757 or g.25724.CDS.1136 or g.25724.CDS.351 or g.25724.CDS.548 or g.25724.CDS.1244.
- D-lactate + NAD+ <=> H+ + NADH + Pyruvate in the cytoplasm. D-Lactate Dehydrogenase (EC 1.1.1.28), encoded by g.25724.CDS.1136 or g.25724.CDS.351 or g.25724.CDS.548 or g.25724.CDS.1244 or g.25724.CDS.757 or g.25724.CDS.757 or g.25724.CDS.351 or g.25724.CDS.1136 or g.25724.CDS.1244 or g.25724.CDS.548.
- H+ + O2 + phosphate + Pyruvate => Acetyl phosphate + CO2 + Hydrogen peroxide in the cytoplasm. pyruvate oxidase (EC 1.2.3.3), encoded by g.25724.CDS.1710.
- D-lactate + Ubiquinone-8 => Pyruvate + Ubiquinol-8 in the cytoplasm. D-lactate dehydrogenase (EC 1.1.2.4), encoded by g.25724.CDS.1244 or g.25724.CDS.548 or g.25724.CDS.1136 or g.25724.CDS.351 or g.25724.CDS.757.
- 2 Ferricytochrome c + L-lactate => 2 Ferrocytochrome C + 2 H+ + Pyruvate in the cytoplasm. L-Lactate dehydrogenase, irreversible, encoded by g.25724.CDS.945.
- L-lactate + Ubiquinone-8 => Pyruvate + Ubiquinol-8 in the cytoplasm. L-Lactate dehydrogenase (ubiquinone) (EC 1.1.2.3), encoded by g.25724.CDS.945.
- L-lactate + Menaquinone 8 => Menaquinol 8 + Pyruvate in the cytoplasm. L-Lactate dehydrogenase (menaquinone) (EC 1.1.2.3), encoded by g.25724.CDS.945.
- H+ + Oxaloacetate + phosphate <=> CO2 + H2O + Phosphoenolpyruvate in the cytoplasm. phosphoenolpyruvate carboxylase, reversible (EC 4.1.1.31), encoded by g.25724.CDS.56.

Genes: g.25724.CDS.1774, g.25724.CDS.58, g.25724.CDS.977, g.25724.CDS.1269, g.25724.CDS.1043, g.25724.CDS.1131, g.25724.CDS.36, g.25724.CDS.1728, g.25724.CDS.817, g.25724.CDS.465, g.25724.CDS.757, g.25724.CDS.1136, g.25724.CDS.351, g.25724.CDS.548, g.25724.CDS.1244, g.25724.CDS.945, g.25724.CDS.56, g.25724.CDS.1732, g.25724.CDS.1710